72759.16 (emmamglass/PATHGENN): Lysine biosynthesis
Organism: Staphylococcus aureus
11 reactions and 18 genes.
The model file names no subsystems; reactions are grouped by the subsystem or pathway that their identifiers have in BiGG, VMH, KEGG or MetaCyc, so a group may be only a fragment of its pathway.
Identifiers like sau:SA1229 are KEGG genes, often of other species, which seem to stand in for this genome's matching genes.

- tetrahydrodipicolinate + H2O + Acetyl-CoA <-> L-2-Acetamido-6-oxopimelate + CoA in the cytosol. Acetyl-CoA:L-2,3,4,5-tetrahydrodipicolinate N2-acetyltransferase (EC 2.3.1.89), encoded by sau:SA1229 or wei:EQG49_11605.
- 2-Oxoglutarate + N-acetyl-LL-2,6-diaminopimelate <-> L-Glutamate + L-2-Acetamido-6-oxopimelate in the cytosol. Acetyl-L,L-diaminopimelate aminotransferase (EC 2.6.1.-), encoded by sau:SA0902.
- L-2-Aminoadipate + 2-Oxoglutarate <-> 2-Oxoadipate + L-Glutamate in the cytosol. 2-Aminoadipic Aminotransferase (EC 2.6.1.39), encoded by cfon:HZU75_09575 or cthd:CDO33_18285 or cad:Curi_c14420 or cazo:G3A45_01270.
- N-Succinyl-L-2,6-diaminopimelate + H2O <-> LL-2,6-Diaminopimelate + Succinate in the cytosol. N-Succinyl-LL-2,6-diaminoheptanedioate amidohydrolase (EC 3.5.1.18), encoded by sau:SA1814 or cml:BN424_3161 or sau:SA1572.
- N-acetyl-LL-2,6-diaminopimelate + H2O <-> LL-2,6-Diaminopimelate + Acetate in the cytosol. N6-Acetyl-LL-2,6-diaminoheptanedioate amidohydrolase (EC 3.5.1.47), encoded by roc:HF520_15070.
- LL-2,6-Diaminopimelate <-> meso-2,6-Diaminopimelate in the cytosol. LL-2,6-Diaminoheptanedioate 2-epimerase (EC 5.1.1.7), no gene assigned.
- meso-2,6-Diaminopimelate + H+ -> L-Lysine + CO2 in the cytosol. DAP-decarboxylase (EC 4.1.1.20), encoded by mdn:JT25_023180 or sau:SA1232.
- ATP + meso-2,6-Diaminopimelate + UDP-N-acetylmuramoyl-L-alanyl-D-glutamate -> UDP-N-acetylmuramoyl-L-alanyl-D-gamma-glutamyl-meso-2-6-diaminopimelate + ADP + Phosphate + H+ in the cytosol. Udp-N-Acetylmuramoyl-L-Alanyl-D-Glutamate:(L)-Meso-2,6-Diaminoheptanedioate Gamma-Ligase (Adp-Forming) (EC 6.3.2.13), no gene assigned.
- Ala-Ala + UDP-N-acetylmuramoyl-L-alanyl-D-gamma-glutamyl-meso-2-6-diaminopimelate + ATP <-> ADP + Phosphate + H+ + UDP-N-acetylmuramoyl-L-alanyl-D-glutamyl-6-carboxy-L-lysyl-D-alanyl- D-alanine in the cytosol. UDP-N-acetylmuramoyl-L-alanyl-D-glutamyl-meso-2,6-diaminopimeloyl-D-alanyl-D-alanine synthetase (EC 6.3.2.10, 6.3.2.15), encoded by halk:CUU95_12670 or hmo:HM1_1592 or slac:SKTS_14590 or sau:SA1886.
- NAD + tetrahydrodipicolinate <-> Dihydrodipicolinate + NADH + H+ in the cytosol. (S)-2,3,4,5-tetrahydropyridine-2,6-dicarboxylate:NAD(P)+ oxidoreductase (EC 1.3.1.26), encoded by sau:SA1228.
- NADP + tetrahydrodipicolinate <-> NADPH + H+ + Dihydrodipicolinate in the cytosol. (S)-2,3,4,5-tetrahydropyridine-2,6-dicarboxylate:NAD(P)+ oxidoreductase (EC 1.3.1.26), encoded by sau:SA1228.